AGORA2 Klebsiella pneumoniae subsp pneumoniae 1084: Exchange/demand reaction
Organism: Klebsiella pneumoniae subsp pneumoniae 1084
241 reactions and 113 genes.
Reactions are grouped by the subsystem they have in other AGORA2 strains.

1. Demand for ATP, Cytosolic
   ATP + Water -> ADP + proton + hydrogenphosphate  (cytoplasm)

2. DNA replication
   -> DNA replication  (cytoplasm)
   Genes: A79E_RS25105 and A79E_RS16145 and A79E_RS00010 and unknown genes and (A79E_RS07525 or WP_014907173.1) and unknown gene and A79E_RS03495 and (WP_002901763.1 or A79E_RS14945) and A79E_RS24445 and A79E_RS19680 and A79E_RS00005 and A79E_RS03530 and unknown gene and A79E_RS18350 and A79E_RS25525 and (WP_004149864.1 or A79E_RS03325) and unknown genes and (WP_004173845.1 or A79E_RS00020) and A79E_RS21015 and unknown gene and A79E_RS06905

3. Protein biosynthesis
   -> Protein biosynthesis  (cytoplasm)
   Genes: A79E_RS24845 and A79E_RS09475 and A79E_RS09515 and A79E_RS02040 and A79E_RS02075 and A79E_RS07935 and A79E_RS10580 and (A79E_RS01850 or A79E_RS22595) and A79E_RS21090 and A79E_RS10590 and A79E_RS02165 and A79E_RS23295 and A79E_RS02110 and unknown gene and A79E_RS24850 and A79E_RS02085 and A79E_RS02490 and A79E_RS06945 and A79E_RS02065 and A79E_RS02145 and A79E_RS02055 and A79E_RS02785 and A79E_RS21925 and A79E_RS03330 and A79E_RS23630 and A79E_RS02105 and A79E_RS10595 and A79E_RS23635 and (WP_004150007.1 or A79E_RS02195) and A79E_RS02670 and A79E_RS02120 and A79E_RS02115 and (A79E_RS19300 or A79E_RS04055) and A79E_RS02090 and (A79E_RS19765 or A79E_RS26390) and unknown gene and A79E_RS02050 and A79E_RS02060 and A79E_RS21935 and A79E_RS06005 and A79E_RS02070 and A79E_RS16880 and (A79E_RS25520 or A79E_RS19770) and A79E_RS02130 and A79E_RS02125 and unknown gene and A79E_RS05490 and A79E_RS23645 and A79E_RS02155 and A79E_RS02035 and A79E_RS00975 and A79E_RS02005 and A79E_RS17045 and A79E_RS00700 and A79E_RS10585 and A79E_RS16195 and A79E_RS02135 and A79E_RS02000 and A79E_RS02665 and (A79E_RS08895 or A79E_RS10570) and A79E_RS02100 and A79E_RS02095 and A79E_RS06460 and unknown gene and A79E_RS02080 and A79E_RS11665 and A79E_RS18340 and A79E_RS02045 and A79E_RS00980 and A79E_RS26145 and (A79E_RS19425 or A79E_RS08835) and A79E_RS20995 and A79E_RS02150 and A79E_RS02495 and A79E_RS00705 and A79E_RS06020 and A79E_RS24855

4. RNA transcription
   -> RNA transcription  (cytoplasm)
   Genes: (WP_004174339.1 or A79E_RS03320) and A79E_RS03405 and A79E_RS02160 and A79E_RS06220 and A79E_RS24840 and unknown genes and (WP_002918252.1 or A79E_RS02765) and A79E_RS07135 and A79E_RS06015 and (WP_004151535.1 or A79E_RS27620) and unknown gene and A79E_RS24835

Boundary reactions, cytoplasm, leaves the system: 2-(Hydroxymethyl)phenol; 4-Hydroxy-benzyl alcohol; 5-deoxyribose; 5-Methylthio-D-ribose; Hydroquinone; KDO(2)-lipid IV(A) with laurate.

Boundary reactions, cytoplasm, both ways: 4,5-dihydroxy-2,3-pentanedione; Produced biomass; 5,6-Dimethylbenzimidazole.

Boundary reactions, extracellular, both ways: (S)-propane-1,2-diol; Propane-1,3-diol; 1,5-Diaminopentane; meso-2,6-Diaminoheptanedioate; 2-Dehydro-3-deoxy-D-gluconate; 2-Hydroxyphenylacetate; (3,4-dihydroxyphenyl)acetate; 3-Hydroxyphenylacetate; 4-Aminobutanoate; (4-hydroxyphenyl)acetaldehyde; 5-Aminosalicylic Acid (Mesalamine); 5-Fluorouracil; 5-Methylthioadenosine; 7-Aminoclonazepam; chenodeoxycholate; L-cysteate(1-); L-arabinitol; Acetate; N-Acetyl-5-Aminosalicylic Acid; Acetaldehyde; N-acetyl-D-glucosamine; N-Acetylisoniazid; (R)-Acetoin; Adenosine; Adenosylcobalamin; 2-Oxoglutarate; D-alanine; L-alanine; L-alanyl-L-aspartate; L-alanyl-L-glutamine; L-alanyl-L-glutamate; L-alanylglycine; L-alanyl-L-histidine; L-alanyl-L-leucine; L-alanyl-L-threonine; Allantoin; 7-Amino Nitrozepam; L-arabinose; Arabinotriose; Arbutin; L-arginine; arsenite; arsenate; L-aspartate; (R)-3-hydroxybutyrate; R R 2 3 Butanediol; butanesulfonate; benzoate; Benzamide; calcium(2+); Cob(I)alamin; Cob(II)alamin; Cadmium; cellobiose; L-cysteinylglycine; Chloramphenicol; Choline; Cholate; Citrate; Chloride; Carbon dioxide; Co2+; cytosine; Cu2+; Cytidine; Clonazepam; 2-deoxyadenosine; deoxycholic acid; Deoxycytidine; Gemcitabine; 2,2-Difluorodeoxyuridine; glycochenodeoxycholate; Deoxyguanosine; 2,3-dihydroxicinnamic acid; 3-(2,3-Dihydroxyphenyl)propanoate; Diacetyl; Deoxyinosine; 2-deoxy-D-ribose; Deoxyuridine; Ethanolamine; ethanesulfonate; Ethanol; formaldehyde; 5-Fluorocytosine; Fe2+; Fe3+; Ferrichrome; Formate; D-Fructose; L-Fucose 1-phosphate; L-fucose; Fumarate; D-Glucose 6-phosphate; D-Galactose; D-Galactarate; D-Galactonate; galactitol; D-Galacturonate; D-Glucosamine; glycocholate; D-glucose; D-gluconate; D-glucarate(2-); D-glucuronate; L-glutamine; L-glutamate; Glycine; Glycyl-L-asparagine; Glycyl-L-aspartate; glycine betaine; Glycerol; Glycerol 3-phosphate; Gly-Cys; Glycyl-L-glutamine; Glycyl-L-glutamate; Glycylleucine; Glycyl-L-methionine; Glycylphenylalanine; Glycylproline; Glycyl-L-tyrosine; Guanosine; proton; Hydrogen; Water; Hexadecanoate (n-C16:0); hexanesulfonate; Hg2+; L-histidine; Hypoxanthine; L-isoleucine; myo-inositol; Inosine; Isethionic acid; Isoniazid; potassium; Kestose (2 fru, 1 glc inulin-type fructo-oligosaccharide); Kestopentaose (4 fru, 1 glc inulin-type fructo-oligosaccharide); Kestotetraose (3 fru, 1 glc inulin-type fructo-oligosaccharide); D-lactate; L-lactate; Lactulose; Lactose; L-leucine; L-lysine; L-malate; Maltose; Maltohexaose; maltotriose; D-Mannose; D-Mannose 6-phosphate.

Boundary reactions, extracellular, both ways: mannotriose (beta-1,4); Melibiose; methanol; D-Methionine; L-methionine; L-methionyl-L-alanine; L-methionine-R-sulfoxide; L-Methionine Sulfoxide; magnesium; methylammonium; Mn2+; D-Mannitol; 3-(n-Morpholino)Propanesulfonic Acid; methanesulfonate; Sodium; Nicotinate; Nicotinamide; Nitrosochloramphenicol; Ammonium; nickel; NMN; Nitrite; Nitrate; Nitrazepam, Benzalin, Neozepam; O2; octadecanoate (n-C18:0); Ornithine; oxalate(2-); Lead; L-phenylalanine; Protoheme; hydrogenphosphate; (R)-Pantothenate; Diphosphate; Phenylpropanoate; L-proline; Putrescine; R406; R788 (Fostamatinib); Raffinose; D-ribose; Riboflavin; L-Rhamnose; Salicin; D-glucitol; D-serine; L-serine; Siroheme; sulfate; Spermidine; L-Sorbose; Stachyose; Succinate; Sucrose; sulfoacetate; Taurine; taurocholate; taurochenodeoxycholate; Taurodeoxycholic acid; Thiamin; L-threonine; Thymidine; trimethylamine; Trimethylamine N-oxide; Trehalose; L-tryptophan; thiosulfate(2-); tetradecanoate (n-C14:0); Tyramine; L-tyrosine; uracil; Urea; Uridine; L-valine; Xanthine; aldehydo-D-xylose; Xylooligosaccharide, xylotetraose; Zinc.